GintestinalisAssemblageAWB (maureencarey/paradigm): Valine, leucine, and isoleucine metabolism
Organism: an organism or community that the file does not name
5 reactions and 2 genes.
The model file names no subsystems; reactions are grouped by the subsystem or pathway that their identifiers have in BiGG, VMH, KEGG or MetaCyc, so a group may be only a fragment of its pathway.

1. Isoleucine transaminase (ILETA), EC 2.6.1.42
   2-Oxoglutarate + L-Isoleucine -> (S)-3-Methyl-2-oxopentanoate + L-Glutamate  (cytoplasm)
   Genes: GL50803_6184-t26_1-p1
   Rhea 24802, 24801; KEGG R02199; MetaNetX MNXR96228

2. L-threonine deaminase (THRD_L), EC 4.3.1.19
   L-Threonine -> 2-Oxobutanoate + Ammonium  (cytoplasm)
   Genes: GL50803_12108-t26_1-p1
   Rhea 22111, 22108; KEGG R00996; MetaNetX MNXR104714

3. 2-Oxo-4-methyl-3-carboxypentanoate decarboxylation (OMCDC), EC 1.1.1.85
   3-Carboxy-4-methyl-2-oxopentanoate + H+ -> 4-Methyl-2-oxopentanoate + CO2  (cytoplasm)
   Genes: GL50803_6184-t26_1-p1 (can also be spontaneous)
   Rhea 25081, 25079; KEGG R01652; MetaNetX MNXR102180

4. Valine transaminase (VALTA), EC 2.6.1.42, 2.6.1.6
   2-Oxoglutarate + L-Valine -> 3-Methyl-2-oxobutanoate + L-Glutamate  (cytoplasm)
   Genes: GL50803_6184-t26_1-p1
   Rhea 24813, 24814; KEGG R01214; MetaNetX MNXR96230

5. Leucine transaminase (LEUTA), EC 2.6.1.67, 2.6.1.42, 2.6.1.6
   2-Oxoglutarate + L-Leucine -> 4-Methyl-2-oxopentanoate + L-Glutamate  (cytoplasm)
   Genes: GL50803_6184-t26_1-p1
   Rhea 18321, 18322; KEGG R01090; MetaNetX MNXR96229

Genes: GL50803_6184-t26_1-p1, GL50803_12108-t26_1-p1